Cardiolipin Biosynthesis CL(8:0/11:0/18:2(9Z,11Z)/19:0) (SMP0667727)

Organism: Rattus norvegicus
Category: Metabolite Pathway / Metabolic
Propagated by homology from SMP0226809

Description
Cardiolipin (CL) is an important component of the inner mitochondrial membrane where it constitutes about 20% of the total lipid composition. It is essential for the optimal function of numerous enzymes that are involved in mitochondrial energy metabolism (Wikipedia). Cardiolipin biosynthesis occurs mainly in the mitochondria, but there also exists an alternative synthesis route for CDP-diacylglycerol that takes place in the endoplasmic reticulum. This second route may supplement this pathway. All membrane-localized enzymes are coloured dark green in the image. First, dihydroxyacetone phosphate (or glycerone phosphate) from glycolysis is used by the cytosolic enzyme glycerol-3-phosphate dehydrogenase [NAD(+)] to synthesize sn-glycerol 3-phosphate. Second, the mitochondrial outer membrane enzyme glycerol-3-phosphate acyltransferase esterifies an acyl-group to the sn-1 position of sn-glycerol 3-phosphate to form 1-acyl-sn-glycerol 3-phosphate (lysophosphatidic acid or LPA). Third, the enzyme 1-acyl-sn-glycerol-3-phosphate acyltransferase converts LPA into phosphatidic acid (PA or 1,2-diacyl-sn-glycerol 3-phosphate) by esterifying an acyl-group to the sn-2 position of the glycerol backbone. PA is then transferred to the inner mitochondrial membrane to continue cardiolipin synthesis. Fourth, magnesium-dependent phosphatidate cytidylyltransferase catalyzes the conversion of PA into CDP-diacylglycerol. Fifth, CDP-diacylglycerol--glycerol-3-phosphate 3-phosphatidyltransferase synthesizes phosphatidylglycerophosphate (PGP). Sixth, phosphatidylglycerophosphatase and protein-tyrosine phosphatase dephosphorylates PGP to form phosphatidylglycerol (PG). Last, cardiolipin synthase catalyzes the synthesis of cardiolipin by transferring a phosphatidyl group from a second CDP-diacylglycerol to PG. It requires a divalent metal cation cofactor.

References
PMID 15057822, PMID 22673903, PMID 15489334, PMID 15632090